ROS detoxification in Escherichia coli P0299438 8
Subsystem of AGORA2 Escherichia coli P0299438 8, a genome-scale metabolic model of Escherichia coli P0299438 8, version 2.01. It holds 3 reactions and 6 genes.

1. Superoxide Dismutase, EC 1.15.1.1
   2 H+ + 2 superoxide -> Hydrogen peroxide + O2  (cytosol)
   Genes: ECP02994388_RS23335 or ECP02994388_RS10030 or ECP02994388_RS09980
   KEGG R00275; MetaNetX MNXR104498

2. hydrogen peroxide reductase (thioredoxin), EC 1.11.1.7
   Hydrogen peroxide + Reduced thioredoxin -> 2 H2O + Oxidized thioredoxin  (cytosol)
   Genes: ECP02994388_RS22645
   MetaNetX MNXR84323

3. Hydrogen-Peroxide:Hydrogen-Peroxide Oxidoreductase Ec:1.11.1.6
   2 Hydrogen peroxide -> 2 H2O + O2  (cytosol)
   Genes: ECP02994388_RS23750 or ECP02994388_RS10450
   MetaNetX MNXR1045

Genes: ECP02994388_RS23335, ECP02994388_RS10030, ECP02994388_RS09980, ECP02994388_RS22645, ECP02994388_RS23750, ECP02994388_RS10450